One subsystem of Path2Models BMID000000142819, a genome-scale metabolic model of Ornithobacterium rhinotracheale (strain ATCC 51463 / DSM 15997 / CCUG 23171 / LMG 9086): 3 reactions and 4 genes.
The model assigns no subsystems; reactions are grouped by the KEGG pathway of their KEGG reaction, so a group may be only a fragment of its pathway. Arrows are two-way because the pipeline did not curate directions.

1. 5,10-Methylenetetrahydrofolate:glycine hydroxymethyltransferase, EC 2.1.2.1
   (6R)-5,10-methylenetetrahydrofolate + H2O + glycine ⇌ L-serine + (6S)-5,6,7,8-tetrahydrofolate  (intracellular)
   Genes: glyA [Ornrh_0036] or gcvT [Ornrh_2342]

2. L-Asparagine amidohydrolase, EC 3.5.1.1, 3.5.1.38, 3.5.5.4
   NH4(+) + L-aspartate(1-) ⇌ L-asparagine zwitterion + H2O  (intracellular)
   Genes: ORNRH_RS03065 [Ornrh_0633] or asnB [Ornrh_0092]

3. L-aspartate:ammonia ligase (AMP-forming), EC 6.3.1.1, 6.3.5.4
   H(+) + diphosphate(3-) + AMP + L-asparagine zwitterion ⇌ NH4(+) + ATP + L-aspartate(1-)  (intracellular)
   Genes: asnB [Ornrh_0092] or ORNRH_RS03065 [Ornrh_0633]

Genes: ORNRH_RS03065, asnB, glyA, gcvT

Subsystem: Cyanoamino acid metabolism